One subsystem of SRR9274852.asm1 (Gibbons-Lab/2021_microbiome_course_data), a genome-scale metabolic model of an organism or community that the file does not name: 20 reactions and 16 genes.
The model file names no subsystems; reactions are grouped by the subsystem or pathway that their identifiers have in BiGG, VMH, KEGG or MetaCyc, so a group may be only a fragment of its pathway.

reaction | equation | compartment | EC | gene rule | PMID
Acyl CoA dehydrogenase  isobutyryl CoA | 2 Isobutyryl-CoA + O2 -> 2 2-Methylprop-2-enoyl-CoA + 2 H2O | cytosol | 1.3.99.2 | - | -
Dihydroxy-acid dehydratase (2,3-dihydroxy-3-methylbutanoate) | (R)-2,3-Dihydroxy-3-methylbutanoate -> 3-Methyl-2-oxobutanoate + H2O | cytosol | 4.2.1.9 | k141_23_57 | -
2-isopropylmalate synthase | 3-Methyl-2-oxobutanoate + Acetyl-CoA + H2O -> 3-Carboxy-3-hydroxy-4-methylpentanoate + CoA + H+ | cytosol | 2.3.3.13 | k141_41_52 | -
2-isopropylmalate hydratase | 2-Isopropylmaleate + H2O <-> 3-Carboxy-3-hydroxy-4-methylpentanoate | cytosol | 4.2.1.33 | k141_28_27 or k141_28_28 or (k141_28_27 and k141_28_28) | -
Valine transaminase | 2-Oxoglutarate + L-Valine <-> 3-Methyl-2-oxobutanoate + L-Glutamate | cytosol | 2.6.1.42, 2.6.1.6 | k141_34_83 | -
Valine-pyruvate aminotransferase | 3-Methyl-2-oxobutanoate + L-Alanine <-> Pyruvate + L-Valine | cytosol | 2.6.1.66 | k141_18_51 or k141_23_16 | -
2-aceto-2-hydroxybutanoate synthase | 2-Oxobutanoate + H+ + Pyruvate -> (S)-2-Aceto-2-hydroxybutanoate + CO2 | cytosol | 2.2.1.6 | k141_14_55 or k141_14_56 or (k141_14_55 and k141_14_56) | -
Ketol-acid reductoisomerase (2-Acetolactate) | (S)-2-Aceto-2-hydroxybutanoate + H+ + NADPH <-> (R)-2,3-Dihydroxy-3-methylpentanoate + NADP+ | cytosol | 1.1.1.86 | k141_41_91 or k141_41_92 | -
Dihydroxy-acid dehydratase (2,3-dihydroxy-3-methylpentanoate) | (R)-2,3-Dihydroxy-3-methylpentanoate -> (S)-3-Methyl-2-oxopentanoate + H2O | cytosol | 4.2.1.9 | k141_23_57 | -
Isoleucine transaminase | 2-Oxoglutarate + L-Isoleucine <-> (S)-3-Methyl-2-oxopentanoate + L-Glutamate | cytosol | 2.6.1.42 | k141_34_83 | -
Leucine transaminase | 2-Oxoglutarate + L-Leucine <-> 4-Methyl-2-oxopentanoate + L-Glutamate | cytosol | 2.6.1.42, 2.6.1.6, 2.6.1.67 | k141_34_83 | -
Acetolactate synthase | H+ + 2 Pyruvate -> (S)-2-Acetolactate + CO2 | cytosol | 2.2.1.6 | k141_14_55 or k141_14_56 or (k141_14_55 and k141_14_56) | -
Ketol-acid reductoisomerase (2,3-dihydroxy-3-methylbutanoate) | (R)-2,3-Dihydroxy-3-methylbutanoate + NADP+ <-> (S)-2-Acetolactate + H+ + NADPH | cytosol | 1.1.1.383, 1.1.1.86 | k141_41_91 or k141_41_92 | -
IBHH | 2 methylbutyraldehyde + NADH <-> H+ + Isobutanol + NAD+ | cytosol | - | k141_17_24 or k141_45_26 | -
3-isopropylmalate dehydrogenase | 3-Carboxy-2-hydroxy-4-methylpentanoate + NAD+ -> 3-Carboxy-4-methyl-2-oxopentanoate + H+ + NADH | cytosol | 1.1.1.85 | k141_27_38 | -
2-Oxo-4-methyl-3-carboxypentanoate decarboxylation | 3-Carboxy-4-methyl-2-oxopentanoate + H+ -> 4-Methyl-2-oxopentanoate + CO2 | cytosol | 1.1.1.85 | k141_27_38 (can also be spontaneous) | -
3-isopropylmalate dehydratase | 3-Carboxy-2-hydroxy-4-methylpentanoate <-> 2-Isopropylmaleate + H2O | cytosol | 4.2.1.33 | k141_28_27 or k141_28_28 or (k141_28_27 and k141_28_28) | -
Methylmalonate semialdehyde dehydrogenase | 2-Methyl-3-oxopropanoate + CoA + NAD+ -> CO2 + NADH + Propanoyl-CoA | cytosol | 1.2.1.27 | - | -
L-threonine deaminase | L-Threonine -> 2-Oxobutanoate + Ammonium | cytosol | 4.3.1.19 | k141_14_55 or k141_14_56 or k141_24_76 or k141_30_2 | -
Isoleucine biosynthesi step i | 2-Oxobutanoate + Hydroxy ethyl Thiamin diphosphate -> (S)-2-Aceto-2-hydroxybutanoate + Thiamine diphosphate | cytosol | - | k141_14_55 or (k141_14_55 and k141_14_56) | -

Genes: k141_14_55, k141_14_56, k141_23_57, k141_17_24, k141_45_26, k141_34_83, k141_27_38, k141_28_27, k141_28_28, k141_41_52, k141_41_91, k141_41_92, k141_24_76, k141_30_2, k141_18_51, k141_23_16

Subsystem: Valine, leucine, and isoleucine metabolism